658086.0 (lanl/friendlyNets): biotin biosynthesis I
Organism: Lachnospiraceae bacterium 3_1_57FAA_CT1
10 reactions and 5 genes.
The model file names no subsystems; reactions are grouped by the subsystem or pathway that their identifiers have in BiGG, VMH, KEGG or MetaCyc, so a group may be only a fragment of its pathway.

1. biotin synthase, EC 2.8.1.6
   Dethiobiotin + 2 S-Adenosyl-L-methionine + L-Cysteine -> L-Alanine + 2 L-Methionine + BIOT + 2 5'-Deoxyadenosine  (cytosol)
   Genes: EGN39427.1

2. rxn41452_c0, EC 2.1.1.197
   S-Adenosyl-L-methionine + Malonyl-acyl-carrierprotein- -> S-Adenosyl-homocysteine + Malonyl-acp-methyl-ester  (cytosol)

3. 3-oxo-glutaryl-[acp] methyl ester synthase
   Malonyl-acp-methyl-ester + Malonyl-acyl-carrierprotein- <-> CO2 + ACP + 3-Ketoglutaryl-ACP-methyl-ester  (cytosol)
   Genes: EGN34120.1

4. 3-oxo-glutaryl-[acp] methyl ester reductase, EC 1.1.1.100
   3-Ketoglutaryl-ACP-methyl-ester + NADPH + H+ <-> 3-Hydroxyglutaryl-ACP-methyl-ester + NADP  (cytosol)
   Genes: EGN34121.1

5. RXN-11477, EC 4.2.1.59
   3-Hydroxyglutaryl-ACP-methyl-ester -> Enoylglutaryl-ACP-methyl-esters + H2O  (cytosol)
   Genes: EGN34119.1

6. RXN-11478, EC 1.3.1.10
   NADPH + H+ + Enoylglutaryl-ACP-methyl-esters -> Glutaryl-ACP-methyl-esters + NADP  (cytosol)

7. RXN-11479, EC 2.3.1.41
   Malonyl-acyl-carrierprotein- + Glutaryl-ACP-methyl-esters -> CO2 + ACP + 3-Ketopimeloyl-ACP-methyl-esters  (cytosol)

8. 3-oxo-pimeloyl-[acp] methyl ester reductase, EC 1.1.1.100
   3-Ketopimeloyl-ACP-methyl-esters + NADPH + H+ <-> NADP + 3-hydroxypimeloyl-ACP-methyl-esters  (cytosol)
   Genes: EGN31948.1 or EGN34121.1

9. RXN-11481, EC 4.2.1.59
   3-hydroxypimeloyl-ACP-methyl-esters -> Enoylpimeloyl-ACP-methyl-esters + H2O  (cytosol)
   Genes: EGN34119.1

10. RXN-11482, EC 1.3.1.10
   NADPH + H+ + Enoylpimeloyl-ACP-methyl-esters -> NADP + O-[S-(6-methoxycarbonylhexanoyl)pantetheine-4'-phosphoryl]-L-serine(1-) residue  (cytosol)

Genes: EGN34121.1, EGN34119.1, EGN34120.1, EGN31948.1, EGN39427.1